Galactose metabolism in Lactiplantibacillus plantarum
Subsystem of Lactobacillus plantarum strain CIF17A4 (Tjmoutinho/Lactobacillus), a genome-scale metabolic model of Lactiplantibacillus plantarum. It holds 16 reactions and 20 genes.
The model file names no subsystems; reactions are grouped by the subsystem or pathway that their identifiers have in BiGG, VMH, KEGG or MetaCyc, so a group may be only a fragment of its pathway.

1. UDPglucose 4-epimerase, EC 5.1.3.2
   UDP-glucose ⇌ UDP-galactose  (cytosol)
   Genes: 1590_._342_._peg_._1239 or 1590_._342_._peg_._1685 or 1590_._342_._peg_._469

2. UDP-D-galactopyranose furanomutase, EC 5.4.99.9
   UDP-galactose ⇌ UDP-D-galacto-1,4-furanose  (cytosol)
   Genes: 1590_._342_._peg_._2094 or 1590_._342_._peg_._2115

3. UTP:alpha-D-galactose-1-phosphate uridylyltransferase, EC 2.7.7.10
   UTP + D-Galactose 1-phosphate ⇌ PPi + UDP-galactose  (cytosol)
   Genes: 1590_._342_._peg_._470 or 1590_._342_._peg_._679

4. Galactitol-1-phosphate:NAD oxidoreductase, EC 1.1.1.-, 1.1.1.251
   NAD + Galactitol 1-phosphate ⇌ NADH + H+ + D-Tagatose 6-phosphate  (cytosol)
   Genes: 1590_._342_._peg_._412 or 1590_._342_._peg_._412

5. UTP:D-Tagatose 6-phosphate 1-phosphotransferase, EC 2.7.1.11
   UTP + D-Tagatose 6-phosphate ⇌ UDP + H+ + D-Tagatose 1,6-biphosphate  (cytosol)
   Genes: 1590_._342_._peg_._1027 or 1590_._342_._peg_._20

6. CTP:D-Tagatose 6-phosphate 1-phosphotransferase, EC 2.7.1.11
   CTP + D-Tagatose 6-phosphate ⇌ H+ + CDP + D-Tagatose 1,6-biphosphate  (cytosol)
   Genes: 1590_._342_._peg_._1027 or 1590_._342_._peg_._20

7. ATP:D-tagatose-6-phosphate 1-phosphotransferase, EC 2.7.1.11, 2.7.1.144, 2.7.1.56
   ATP + D-Tagatose 6-phosphate ⇌ ADP + H+ + D-Tagatose 1,6-biphosphate  (cytosol)
   Genes: (1590_._342_._peg_._1676 and 1590_._342_._peg_._2347) or 1590_._342_._peg_._755 or (1590_._342_._peg_._1027 or 1590_._342_._peg_._20) or 1590_._342_._peg_._468

8. ITP:D-Tagatose 6-phosphate 1-phosphotransferase, EC 2.7.1.11
   ITP + D-Tagatose 6-phosphate ⇌ H+ + IDP + D-Tagatose 1,6-biphosphate  (cytosol)
   Genes: 1590_._342_._peg_._1027 or 1590_._342_._peg_._20

9. D-tagatose 1,6-bisphosphate D-glyceraldehyde-3-phosphate-lyase (glycerone-phosphate-forming), EC 4.1.2.40
   D-Tagatose 1,6-biphosphate ⇌ Glycerone-phosphate + Glyceraldehyde3-phosphate  (cytosol)
   Genes: 1590_._342_._peg_._2346

10. 2-dehydro-3-deoxy-D-galactonate-6-phosphate D-glyceraldehyde-3-phosphate-lyase (pyruvate-forming), EC 4.1.2.21, 4.1.2.55
   2-Dehydro-3-deoxy-D-galactonate 6-phosphate ⇌ Pyruvate + Glyceraldehyde3-phosphate  (cytosol)
   Genes: 1590_._342_._peg_._2559

11. a-galactosidase (stachyose), EC 3.2.1.22
   H2O + Stachyose → Galactose + Melitose  (cytosol)
   Genes: 1590_._342_._peg_._465

12. melibiose galactohydrolase, EC 3.2.1.22
   H2O + Melibiose ⇌ D-Glucose + Galactose  (cytosol)
   Genes: 1590_._342_._peg_._465

13. ATP:D-galactose 1-phosphotransferase, EC 2.7.1.6
   ATP + Galactose ⇌ ADP + H+ + D-Galactose 1-phosphate  (cytosol)
   Genes: 1590_._342_._peg_._468

14. Raffinose galactohydrolase, EC 3.2.1.22
   H2O + Melitose → Sucrose + Galactose  (cytosol)
   Genes: 1590_._342_._peg_._465

15. sucrose glucohydrolase, EC 3.2.1.10, 3.2.1.20, 3.2.1.48
   H2O + Sucrose → D-Glucose + D-Fructose  (cytosol)
   Genes: 1590_._342_._peg_._1793 or 1590_._342_._peg_._1796 or 1590_._342_._peg_._1810

16. rxn03838, EC 3.2.1.22
   H2O + Manninotriose → Galactose + Melibiose  (cytosol)
   Genes: 1590_._342_._peg_._465

Genes: 1590_._342_._peg_._1027, 1590_._342_._peg_._20, 1590_._342_._peg_._1676, 1590_._342_._peg_._2347, 1590_._342_._peg_._755, 1590_._342_._peg_._468, 1590_._342_._peg_._1239, 1590_._342_._peg_._1685, 1590_._342_._peg_._469, 1590_._342_._peg_._2346, 1590_._342_._peg_._1793, 1590_._342_._peg_._1796, 1590_._342_._peg_._1810, 1590_._342_._peg_._2094, 1590_._342_._peg_._2115, 1590_._342_._peg_._465, 1590_._342_._peg_._412, 1590_._342_._peg_._470, 1590_._342_._peg_._679, 1590_._342_._peg_._2559